# Biosynthesis of nucleotide sugars - Bradyrhizobium sp. BWC-3-1
KEGG pathway brah01250
Organism: Bradyrhizobium sp. BWC-3-1
Genes are placed on KEGG's reference pathway by orthology. The organism may not use every step.
Only part of this genome's gene assignments is listed here.
Class: Pathway map

UDP-MurNAc biosynthesis, Fru-6P => UDP-MurNAc (module M00995, complete in this genome):
1. D-Fructose 6-phosphate => D-Glucosamine 6-phosphate. L-Glutamine + D-Fructose 6-phosphate <=> L-Glutamate + D-Glucosamine 6-phosphate (R00768, EC 2.6.1.16). Catalysed by glutamine---fructose-6-phosphate transaminase (isomerizing): glmS (RX329_22325).
2. D-Glucosamine 6-phosphate => alpha-D-Glucosamine 1-phosphate. Reaction R02060.
3. alpha-D-Glucosamine 1-phosphate => N-Acetyl-alpha-D-glucosamine 1-phosphate. Acetyl-CoA + alpha-D-Glucosamine 1-phosphate <=> CoA + N-Acetyl-alpha-D-glucosamine 1-phosphate (R05332, EC 2.3.1.157). Catalysed by bifunctional UDP-N-acetylglucosamine pyrophosphorylase / glucosamine-1-phosphate N-acetyltransferase: glmU (RX329_22315).
4. N-Acetyl-alpha-D-glucosamine 1-phosphate => UDP-N-acetyl-alpha-D-glucosamine. UTP + N-Acetyl-alpha-D-glucosamine 1-phosphate <=> Diphosphate + UDP-N-acetyl-alpha-D-glucosamine (R00416, EC 2.7.7.23). Catalysed by bifunctional UDP-N-acetylglucosamine pyrophosphorylase / glucosamine-1-phosphate N-acetyltransferase: glmU.
5. UDP-N-acetyl-alpha-D-glucosamine => UDP-N-acetyl-3-(1-carboxyvinyl)-D-glucosamine. Phosphoenolpyruvate + UDP-N-acetyl-alpha-D-glucosamine <=> UDP-N-acetyl-3-(1-carboxyvinyl)-D-glucosamine + Orthophosphate (R00660, EC 2.5.1.7). Catalysed by UDP-N-acetylglucosamine 1-carboxyvinyltransferase: murA (RX329_00040).
6. UDP-N-acetyl-3-(1-carboxyvinyl)-D-glucosamine => UDP-N-acetylmuramate. Reaction R03191 or R03192.

Further reactions:
GDP-mannose => GDP-4-dehydro-6-deoxy-D-mannose. GDP-mannose <=> GDP-4-dehydro-6-deoxy-D-mannose + H2O (R00888, EC 4.2.1.47). Catalysed by GDPmannose 4,6-dehydratase: gmd (RX329_14660), gmd (RX329_34450), gmd (RX329_36195).
alpha-D-Glucose 6-phosphate => D-Glucose 1-phosphate. D-Glucose 1-phosphate <=> alpha-D-Glucose 6-phosphate (R00959, EC 5.4.2.2). Catalysed by phosphoglucomutase: pgm (RX329_34335).
D-Glucose 1-phosphate => ADP-glucose. ATP + D-Glucose 1-phosphate <=> Diphosphate + ADP-glucose (R00948, EC 2.7.7.27). Catalysed by glucose-1-phosphate adenylyltransferase: glgC (RX329_11965).

Modules complete in this genome:
UDP-Glc biosynthesis, Glc => UDP-Glc (M00549)
UDP-GlcNAc biosynthesis, prokaryotes, Fru-6P => UDP-GlcNAc (M00909)
UDP-MurNAc biosynthesis, Fru-6P => UDP-MurNAc (M00995)
